Ubiquinone and other terpenoid-quinone biosynthesis in Francisella tularensis subsp. tularensis WY96-3418
Subsystem of 418136.12 (emmamglass/PATHGENN), a genome-scale metabolic model of Francisella tularensis subsp. tularensis WY96-3418. It holds 19 reactions and 19 genes.
The model file names no subsystems; reactions are grouped by the subsystem or pathway that their identifiers have in BiGG, VMH, KEGG or MetaCyc, so a group may be only a fragment of its pathway.
The model names genes by KEGG entries, such as ftw:FTW_0751. These are probably homologs, not this organism's own genes.

1. S-Adenosyl-L-Methione:Demethylmenaquinone Methyltransferase (rxn06831_c), EC 2.1.1.163
   2dmmq7 + S-Adenosyl-L-methionine ⇌ mql7 + S-Adenosyl-homocysteine + H+  (cytosol)
   Genes: ftw:FTW_0751 or mrs:Murru_2044

2. R08774 (rxn15783_c), EC 2.1.1.201
   2-Polyprenyl-6-methoxy-1,4-benzoquinone + S-Adenosyl-L-methionine ⇌ 2-Polyprenyl-3-methyl-6-methoxy-1,4-benzoquinone + S-Adenosyl-homocysteine + H+  (cytosol)
   Genes: ftw:FTW_0751 or mrs:Murru_2044

3. S-adenosyl-L-methione:demethylmenaquinol methyltransferase (rxn16584_c), EC 2.1.1.163
   Demethylmenaquinol + S-Adenosyl-L-methionine ⇌ Menaquinol + S-Adenosyl-homocysteine + H+  (cytosol)
   Genes: ftw:FTW_0751 or mrs:Murru_2044

4. R05614 (rxn32357_c), EC 2.1.1.64
   2-Octaprenyl-3-methyl-5-hydroxy-6-methoxy-1,4-benzoquinone + S-Adenosyl-L-methionine ⇌ Ubiquinone-8 + S-Adenosyl-homocysteine + 3 H+  (cytosol)
   Genes: ftw:FTW_0310 or wba:UR17_C0001G0511

5. S-Adenosyl-L-Methionine:3-(All-Trans-Octaprenyl)Benzene-1,2-Diol 2-O-Methyltransferase (rxn03395_c), EC 2.1.1.222
   2-Octaprenyl-6-hydroxyphenol + S-Adenosyl-L-methionine ⇌ 2-Octaprenyl-6-methoxyphenol + S-Adenosyl-homocysteine + H+  (cytosol)
   Genes: ftw:FTW_0310 or wba:UR17_C0001G0511

6. S-Adenosyl-L-Methionine:3-Polyprenylcatechol 1-O-Methyltransferase; (rxn33220_c), EC 2.1.1.-, 2.1.1.222
   3-Polyprenylcatechol + S-Adenosyl-L-methionine ⇌ S-Adenosyl-homocysteine + H+ + 2-Polyprenyl-6-methoxyphenol  (cytosol)
   Genes: ftw:FTW_0310 or wba:UR17_C0001G0511

7. R08781 (rxn15785_c), EC 2.1.1.114, 2.1.1.64
   2-Polyprenyl-3-methyl-5-hydroxy-6-methoxy-1,4-benzoquinone + S-Adenosyl-L-methionine ⇌ Q + S-Adenosyl-homocysteine  (cytosol)
   Genes: ftw:FTW_0310 or wba:UR17_C0001G0511

8. R08773 (rxn15782_c), EC 1.14.13.-
   2-Polyprenyl-6-methoxyphenol + O2 ⇌ 2-Polyprenyl-6-methoxy-1,4-benzoquinone + H2O  (cytosol)
   Genes: ftu:FTT_1218c

9. Nadh:Menaquinone Oxidoreductase (rxn11156_c), EC 1.6.5.2
   NADH + H+ + mql7 ⇌ NAD + Menaquinol  (cytosol)
   Genes: ftu:FTT_0212c or dat:HRM2_16600 or meth:MBMB1_1731 or ftn:FTN_1280 or fto:X557_03670 or esj:SJ05684_b55300

10. R08775 (rxn15784_c), EC 1.14.13.-
   NADPH + O2 + 2-Polyprenyl-3-methyl-6-methoxy-1,4-benzoquinone ⇌ 2-Polyprenyl-3-methyl-5-hydroxy-6-methoxy-1,4-benzoquinone + H2O + NADP  (cytosol)
   Genes: limn:HKT17_09980 or ftu:FTT_0537

11. rxn03397_c, EC 2.1.1.201
   2-Octaprenyl-6-methoxy-1,4-benzoquinone + S-Adenosyl-L-methionine → 2-Octaprenyl-3-methyl-6-methoxy-1,4-benzoquinone + S-Adenosyl-homocysteine + H+  (cytosol)
   Genes: ftw:FTW_0751 or mrs:Murru_2044

12. rxn04674 (rxn04674_c), EC 2.1.1.163
   Demethylphylloquinone + S-Adenosyl-L-methionine → Vitamin K1 + S-Adenosyl-homocysteine + H+  (cytosol)
   Genes: ftw:FTW_0751 or mrs:Murru_2044

13. Tyrosine Transaminase (rxn37937_c), EC 2.6.1.1, 2.6.1.5, 2.6.1.57
   L-Tyrosine + 2-Oxoglutarate ⇌ L-Glutamate + p-hydroxyphenylpyruvate  (cytosol)
   Genes: ftw:FTW_1295 or ftw:FTW_1208

14. rxn03394 (rxn03394_c), EC 1.14.13.-
   2-Octaprenylphenol + NADPH + O2 + H+ → 2-Octaprenyl-6-hydroxyphenol + H2O + NADP  (cytosol)
   Genes: ftu:FTT_1217c

15. 2-polyprenylphenol,NADPH:oxygen oxidoreductase (6-hydroxylating) (rxn32466_c)
   2-Polyprenylphenol + NADPH + O2 + H+ ⇌ H2O + NADP + 3-Polyprenylcatechol  (cytosol)
   Genes: ftu:FTT_1217c

16. 4-Hydroxybenzoyl-CoA hydrolase (rxn00965_c), EC 3.1.2.23
   4-Hydroxybenzoyl-CoA + H2O → CoA + H+ + 4-Hydroxybenzoate  (cytosol)
   Genes: hmi:soil367_07720

17. All-Trans-Octaprenyl-Diphosphate:4-Hydroxybenzoate 3-Octaprenyltransferase (rxn03893_c), EC 2.5.1.-, 2.5.1.39
   4-Hydroxybenzoate + Farnesylfarnesylgeraniol → 3-Octaprenyl-4-hydroxybenzoate + PPi + H+  (cytosol)
   Genes: ftw:FTW_1328

18. Polyisopentenylpyrolinate:4-hydroxybenzoate nonaprenyltransferase (rxn11643_c), EC 2.5.1.-, 2.5.1.39
   Polyprenyl diphosphate + 4-Hydroxybenzoate ⇌ 4-Hydroxy-3-polyprenylbenzoate + PPi + H+  (cytosol)
   Genes: ftw:FTW_1328

19. chorismate pyruvate-lyase (4-hydroxybenzoate-forming) (rxn00966_c), EC 4.1.3.40
   Chorismate → Pyruvate + 4-Hydroxybenzoate  (cytosol)
   Genes: ftu:FTT_0857c

Genes: ftw:FTW_0751, mrs:Murru_2044, ftu:FTT_0212c, dat:HRM2_16600, meth:MBMB1_1731, ftn:FTN_1280, fto:X557_03670, esj:SJ05684_b55300, ftu:FTT_1218c, ftw:FTW_0310, wba:UR17_C0001G0511, ftw:FTW_1295, ftw:FTW_1208, ftu:FTT_1217c, ftw:FTW_1328, hmi:soil367_07720, ftu:FTT_0857c, limn:HKT17_09980, ftu:FTT_0537